Path2Models BMID000000141800: Chloroalkane and chloroalkene degradation
Organism: Rhodopirellula baltica (strain SH1)
12 reactions and 16 genes.
The model assigns no subsystems; reactions are grouped by the KEGG pathway of their KEGG reaction, so a group may be only a fragment of its pathway. Arrows are two-way because the pipeline did not curate directions.

reaction | equation | compartment | EC | gene rule | PMID
trans-1,3-Dichloropropene chlorohydrolase | H2O + (E)-1,3-dichloropropene ⇌ H(+) + Cl(-) + 3-chloroprop-2-en-1-ol | intracellular | 3.8.1.5 | RB10245 | -
trans-3-Chloro-2-propene-1-ol:NAD+ oxidoreductase | H(+) + NADH(2-) + trans-3-Chloroallyl aldehyde ⇌ 3-chloroprop-2-en-1-ol + NAD(+) | intracellular | 1.1.1.1 | RB10805 or RB13260 or RB4131 or RB5320 or RB5856 | -
R05351 | H(+) + NADH(2-) + acetyl-CoA(4-) ⇌ CoA + oxirane + NAD(+) | intracellular | 1.1.1.- | RB24 or RB6964 or RB7081 or RB9572 | -
cis-3-chloro-2-propene-1-ol:NAD+ oxidoreductase | H(+) + NADH(2-) + cis-3-Chloroallyl aldehyde ⇌ cis-3-chloroprop-2-en-1-ol + NAD(+) | intracellular | 1.1.1.1 | RB10805 or RB13260 or RB4131 or RB5320 or RB5856 | -
cis-1,3-Dichloropropene chlorohydrolase | H2O + (Z)-1,3-dichloropropene ⇌ H(+) + Cl(-) + cis-3-chloroprop-2-en-1-ol | intracellular | 3.8.1.5 | RB10245 | -
Chloroacetic acid halidohydrolase | H(+) + glycolate + Cl(-) ⇌ chloroacetate + H2O | intracellular | 3.8.1.10, 3.8.1.2, 3.8.1.3, 3.8.1.9 | RB4567 | -
Chloroacetaldehyde:NAD+ oxidoreductase | 2 H(+) + NADH(2-) + chloroacetate ⇌ chloroacetaldehyde + H2O + NAD(+) | intracellular | 1.2.1.-, 1.2.1.3 | RB10172 or RB11945 or RB683 | -
Formaldehyde:NAD+ oxidoreductase | H2O + formaldehyde + NAD(+) ⇌ 2 H(+) + NADH(2-) + formate | intracellular | 1.2.1.22, 1.2.1.24, 1.2.1.3, 1.2.1.32, 1.2.1.46, 1.5.1.12 | RB2373 | -
1,2-Dichloroethane halidohydrolase | H2O + 1,2-dichloroethane ⇌ H(+) + 2-chloroethanol + Cl(-) | intracellular | 3.8.1.5 | RB10245 | -
R09157 | 2 H2O + trichloroacetate ⇌ 4 H(+) + oxalate(2-) + 3 Cl(-) | intracellular | 3.8.1.- | RB8208 | -
R05237 | H2O + trans-3-Chloroallyl aldehyde ⇌ 2 H(+) + 3-chloroacrylate | intracellular | 1.2.1.3 | RB10172 or RB11945 or RB683 | -
R05238 | H2O + cis-3-Chloroallyl aldehyde ⇌ 2 H(+) + cis-3-Chloroacrylic acid | intracellular | 1.2.1.3 | RB10172 or RB11945 or RB683 | -